# Cardiolipin Biosynthesis CL(a-13:0/i-17:0/i-19:0/i-12:0) (SMP0047108, PW048014)

Organism: Homo sapiens
Category: Disease

## Description
Cardiolipin (CL) is an important component of the inner mitochondrial membrane where it constitutes about 20% of the total lipid composition. It is essential for the optimal function of numerous enzymes that are involved in mitochondrial energy metabolism. (Wikipedia) Cardiolipin biosynthesis occurs mainly in the mitochondria, but there also exists an alternative synthesis route for CDP-diacylglycerol that takes place in the endoplasmic reticulum. This second route may supplement this pathway. All membrane-localized enzymes are coloured dark green in the image. First, dihydroxyacetone phosphate (or glycerone phosphate) from glycolysis is used by the cytosolic enzyme glycerol-3-phosphate dehydrogenase [NAD(+)] to synthesize sn-glycerol 3-phosphate. Second, the mitochondrial outer membrane enzyme glycerol-3-phosphate acyltransferase esterifies an acyl-group to the sn-1 position of sn-glycerol 3-phosphate to form 1-acyl-sn-glycerol 3-phosphate (lysophosphatidic acid or LPA). Third, the enzyme 1-acyl-sn-glycerol-3-phosphate acyltransferase converts LPA into phosphatidic acid (PA or 1,2-diacyl-sn-glycerol 3-phosphate) by esterifying an acyl-group to the sn-2 position of the glycerol backbone. PA is then transferred to the inner mitochondrial membrane to continue cardiolipin synthesis. Fourth, magnesium-dependent phosphatidate cytidylyltransferase catalyzes the conversion of PA into CDP-diacylglycerol. Fifth, CDP-diacylglycerol--glycerol-3-phosphate 3-phosphatidyltransferase synthesizes phosphatidylglycerophosphate (PGP). Sixth, phosphatidylglycerophosphatase and protein-tyrosine phosphatase dephosphorylates PGP to form phosphatidylglycerol (PG). Last, cardiolipin synthase catalyzes the synthesis of cardiolipin by transferring a phosphatidyl group from a second CDP-diacylglycerol to PG. It requires a divalent metal cation cofactor. Newly synthesized cardiolipins undergo remodeling, a process carried out by the enzyme tafazzin. A mutated tafazzin gene disrupts this post-synthetic remodeling and causes Barth syndrome (BTHS), an X-linked human disease (PMID: 16973164). BTHS patients seem to lack acyl specificity and consequently, many potential cardiolipin species can exist (PMID: 16226238).

## Proteins
Phosphatidate cytidylyltransferase 2 (CDS2, O95674); Cardiolipin synthase (CRLS1, Q9UJA2); CDP-diacylglycerol--glycerol-3-phosphate 3-phosphatidyltransferase, mitochondrial (PGS1, Q32NB8); Glycerol-3-phosphate acyltransferase 1, mitochondrial (GPAM, Q9HCL2); Glycerol-3-phosphate dehydrogenase [NAD(+)], cytoplasmic (GPD1, P21695); Phosphatidylglycerophosphatase and protein-tyrosine phosphatase 1 (PTPMT1, Q8WUK0); 1-acyl-sn-glycerol-3-phosphate acyltransferase epsilon (AGPAT5, Q9NUQ2)

## Metabolites
Anteisotridecanoyl-CoA; CDP-DG(a-13:0/i-17:0); CDP-DG(i-19:0/i-12:0); CL(a-13:0/i-17:0/i-19:0/i-12:0); Coenzyme A; Cytidine monophosphate; Cytidine triphosphate; Dihydroxyacetone phosphate; Glycerol 3-phosphate; Hydrogen Ion; Isoheptadecanoyl-CoA; LPA(a-13:0/0:0); NAD; NADH; PA(a-13:0/i-17:0); PG(a-13:0/i-17:0); PGP(a-13:0/i-17:0); Phosphate; Pyrophosphate; Water

## Reactions and transport
1. NADH + Dihydroxyacetone phosphate + Hydrogen Ion => NAD + Glycerol 3-phosphate; catalyst: Glycerol-3-phosphate dehydrogenase [NAD(+)], cytoplasmic (GPD1)
2. Anteisotridecanoyl-CoA + Glycerol 3-phosphate => Coenzyme A + LPA(a-13:0/0:0); catalyst: Glycerol-3-phosphate acyltransferase 1, mitochondrial (GPAM)
3. Isoheptadecanoyl-CoA + LPA(a-13:0/0:0) => Coenzyme A + PA(a-13:0/i-17:0); catalyst: 1-acyl-sn-glycerol-3-phosphate acyltransferase epsilon (AGPAT5)
4. Cytidine triphosphate + PA(a-13:0/i-17:0) => CDP-DG(a-13:0/i-17:0) + Pyrophosphate; catalyst: Phosphatidate cytidylyltransferase 2 (CDS2); EC 2.7.7.41
5. CDP-DG(a-13:0/i-17:0) + Glycerol 3-phosphate => Cytidine monophosphate + PGP(a-13:0/i-17:0); catalyst: CDP-diacylglycerol--glycerol-3-phosphate 3-phosphatidyltransferase, mitochondrial (PGS1); EC 2.7.8.5
6. Water + PGP(a-13:0/i-17:0) => Phosphate + PG(a-13:0/i-17:0); catalyst: Phosphatidylglycerophosphatase and protein-tyrosine phosphatase 1 (PTPMT1)
7. CDP-DG(i-19:0/i-12:0) + PG(a-13:0/i-17:0) => Cytidine monophosphate + CL(a-13:0/i-17:0/i-19:0/i-12:0); catalyst: Cardiolipin synthase (CRLS1)

## Linked pathways
Glycolysis via Dihydroxyacetone phosphate

## References
PMID 16678169, PMID 21173190, PMID 22409430, PMID 18238778, PMID 16460752, PMID 24549054, PMID 7772607, PMID 14702039, PMID 17974005